One subsystem of Path2Models BMID000000141718, a genome-scale metabolic model of Rhizobium meliloti (strain 1021): 5 reactions and 18 genes.
The model assigns no subsystems; reactions are grouped by the KEGG pathway of their KEGG reaction, so a group may be only a fragment of its pathway. Arrows are two-way because the pipeline did not curate directions.

1. R05247, EC 1.13.11.-, 1.14.12.-
   H(+) + NADH(2-) + dioxygen + p-cumate <-> cis-5,6-dihydroxy-4-isopropylcyclohexa-1,3-dienecarboxylate + NAD(+)  (intracellular)
   Genes: SM_b20819 or SM_b20820 or SMc00914 or SMc01990 or SMc01993

2. acetaldehyde:NAD+ oxidoreductase (CoA-acetylating), EC 1.2.1.10
   H(+) + NADH(2-) + acetyl-CoA(4-) <-> CoA + acetaldehyde + NAD(+)  (intracellular)
   Genes: MetaCyc_GJF6_5782_MONOMER or MetaCyc_GJF6_6198_MONOMER or MetaCyc_GJF6_3798_MONOMER or MetaCyc_GJF6_3824_MONOMER or MetaCyc_GJF6_4412_MONOMER or MetaCyc_GJF6_4987_MONOMER or MetaCyc_GJF6_2266_MONOMER or MetaCyc_GJF6_2406_MONOMER or MetaCyc_GJF6_2562_MONOMER or MetaCyc_GJF6_3381_MONOMER or MetaCyc_GJF6_3383_MONOMER

3. 2-Hydroxy-5-methyl-cis,cis-muconate 2-Oxo-5-methyl-cis-muconate isomerase, EC 5.3.2.-
   2-Hydroxy-5-methyl-cis,cis-muconate <-> 5-methyl-2-oxo-3-hexene-1,6-dioate  (intracellular)
   Genes: SM_b20209 or SMc04314

4. R05297, EC 4.2.1.132, 4.2.1.80
   2-Hydroxy-cis-hex-2,4-dienoate + H2O <-> 4-hydroxy-2-oxohexanoate  (intracellular)

5. R05298, EC 4.1.3.-, 4.1.3.39
   pyruvate + propanal <-> 4-hydroxy-2-oxohexanoate  (intracellular)

Subsystem: Xylene degradation